One subsystem of Lactobacillus plantarum strain Nizo2753 (Tjmoutinho/Lactobacillus), a genome-scale metabolic model of Lactiplantibacillus plantarum: 7 reactions and 7 genes.
The model file names no subsystems; reactions are grouped by the subsystem or pathway that their identifiers have in BiGG, VMH, KEGG or MetaCyc, so a group may be only a fragment of its pathway.

- NAD + Glycerate <=> NADH + H+ + Tartronate semialdehyde in the cytosol. (R)-Glycerate:NAD+ oxidoreductase (EC 1.1.1.60), encoded by 1590_._209_._peg_._2973 or 1590_._209_._peg_._2973.
- NADP + Glycerate <=> NADPH + H+ + Tartronate semialdehyde in the cytosol. (R)-Glycerate:NADP+ oxidoreductase (EC 1.1.1.60), encoded by 1590_._209_._peg_._2973 or 1590_._209_._peg_._2973.
- Tartrate => H2O + Oxaloacetate in the cytosol. (R,R)-tartrate hydro-lyase (oxaloacetate-forming) (EC 4.2.1.32), encoded by 1590_._209_._peg_._2145 or 1590_._209_._peg_._2144.
- NADP + Glycolate <=> NADPH + Glyoxalate + H+ in the cytosol. Glycolate:NADP+ oxidoreductase (EC 1.1.1.26, 1.1.1.79), encoded by 1590_._209_._peg_._2333 and 1590_._209_._peg_._2333.
- NAD + Glycolate <=> NADH + Glyoxalate + H+ in the cytosol. Glycolate:NAD+ oxidoreductase (EC 1.1.1.26, 1.1.1.29, 1.1.99.14), encoded by (1590_._209_._peg_._2333 and 1590_._209_._peg_._2333) or 1590_._209_._peg_._2333.
- NAD + Glycine + Tetrahydrofolate <=> NADH + CO2 + NH3 + 5-10-Methylenetetrahydrofolate in the cytosol. glycine synthase (EC 1.4.4.2, 1.8.1.4, 2.1.2.10), encoded by 1590_._209_._peg_._2554.
- H+ + Hydroxypyruvate <=> CO2 + Glycolaldehyde in the cytosol. hydroxypyruvate carboxy-lyase (glycolaldehyde-forming) (EC 4.1.1.40), encoded by 1590_._209_._peg_._1325 or 1590_._209_._peg_._1558.

Genes: 1590_._209_._peg_._2973, 1590_._209_._peg_._2145, 1590_._209_._peg_._2144, 1590_._209_._peg_._2333, 1590_._209_._peg_._2554, 1590_._209_._peg_._1325, 1590_._209_._peg_._1558

Subsystem: Glyoxylate and dicarboxylate metabolism